Pyrimidine metabolism in an organism or community that the file does not name
Subsystem of Methylibium_0 (cgj-tang/MAMBO_MCMC_run), a genome-scale metabolic model of an organism or community that the file does not name. It holds 36 reactions and 42 genes.
The model file names no subsystems; reactions are grouped by the subsystem or pathway that their identifiers have in BiGG, VMH, KEGG or MetaCyc, so a group may be only a fragment of its pathway.

1. ATP:nucleoside-diphosphate phosphatransferase, EC 2.7.4.6
   ATP + UDP <-> ADP + UTP  (cytosol_0)
   Genes: kb|g.1421.peg.229

2. UTP:ammonia ligase(ADP-forming), EC 6.3.4.2
   ATP + NH3 + UTP <-> ADP + Phosphate + CTP + 2 H+  (cytosol_0)
   Genes: (kb|g.1421.peg.3750) or (kb|g.1421.peg.1875)

3. ATP:nucleoside-diphosphate phosphatransferase, EC 2.7.4.6
   ATP + CDP <-> ADP + CTP  (cytosol_0)
   Genes: kb|g.1421.peg.229

4. Ribonucleotide reductase: CTP, EC 1.17.4.2
   CTP + trdrd -> H2O + dCTP + trdox  (cytosol_0)
   Genes: (kb|g.1421.peg.10) or (kb|g.1421.peg.171)

5. ATP:nucleoside-diphosphate phosphatransferase, EC 2.7.4.6
   ATP + dCDP <-> ADP + dCTP  (cytosol_0)
   Genes: kb|g.1421.peg.229

6. dCTP aminohydrolase, EC 3.5.4.13
   H2O + H+ + dCTP -> NH3 + dUTP  (cytosol_0)
   Genes: (kb|g.1421.peg.814) or (kb|g.1421.peg.3726) or (kb|g.1421.peg.789)

7. ATP:nucleoside-diphosphate phosphatransferase, EC 2.7.4.6
   ATP + dUDP <-> ADP + dUTP  (cytosol_0)
   Genes: kb|g.1421.peg.229

8. dUTP nucleotidohydrolase, EC 3.6.1.19, 3.6.1.23
   H2O + dUTP -> PPi + dUMP  (cytosol_0)
   Genes: (kb|g.1421.peg.3121) or (kb|g.1421.peg.1910)

9. 5,10-Methylenetetrahydrofolate:dUMP C-methyltransferase, EC 2.1.1.45
   5-10-Methylenetetrahydrofolate + dUMP -> dTMP + Dihydrofolate  (cytosol_0)
   Genes: (kb|g.1421.peg.1212) or (kb|g.1421.peg.2851)

10. ATP:dTMP phosphotransferase, EC 2.7.4.12, 2.7.4.13, 2.7.4.9
   ATP + dTMP <-> ADP + dTDP  (cytosol_0)
   Genes: (kb|g.1421.peg.73) or (kb|g.1421.peg.3864)

11. ATP:nucleoside-diphosphate phosphatransferase, EC 2.7.4.6
   ATP + dTDP <-> ADP + TTP  (cytosol_0)
   Genes: kb|g.1421.peg.229

12. Thymidylate 5'-phosphohydrolase, EC 3.1.3.35, 3.1.3.5
   H2O + dTMP -> Phosphate + H+ + Thymidine  (cytosol_0)
   Genes: kb|g.1421.peg.2812

13. Thymidine:orthophosphate deoxyribosyltransferase, EC 2.4.2.2, 2.4.2.4
   Phosphate + H+ + Thymidine <-> Thymine + deoxyribose-1-phosphate  (cytosol_0)
   Genes: (kb|g.1421.peg.3809) or (kb|g.1421.peg.1608) or (kb|g.1421.peg.3649)

14. 5'-nucleotidase (dUMP), EC 3.1.3.5
   H2O + dUMP -> Phosphate + H+ + Deoxyuridine  (cytosol_0)
   Genes: kb|g.1421.peg.2812

15. ATP:dTMP phosphotransferase, EC 2.7.4.4, 2.7.4.9
   ATP + dUMP <-> ADP + dUDP  (cytosol_0)
   Genes: kb|g.1421.peg.376

16. TRDR, EC 1.6.4.5, 1.8.1.9
   NADPH + H+ + trdox <-> NADP + trdrd  (cytosol_0)
   Genes: (kb|g.1421.peg.210) or (kb|g.1421.peg.88) or (kb|g.1421.peg.335)

17. Ribonucleotide reductase: UTP, EC 1.17.4.2
   UTP + trdrd -> H2O + dUTP + trdox  (cytosol_0)
   Genes: (kb|g.1421.peg.10) or (kb|g.1421.peg.171)

18. 2'-Deoxycytidine diphosphate:oxidized-thioredoxin 2'-oxidoreductase, EC 1.17.4.1
   CDP + trdrd -> H2O + dCDP + trdox  (cytosol_0)
   Genes: (kb|g.1421.peg.2682) or (kb|g.1421.peg.2254)

19. ATP:CMP phosphotransferase, EC 2.7.4.14, 2.7.4.25
   ATP + dCMP <-> ADP + dCDP  (cytosol_0)
   Genes: kb|g.1421.peg.1778

20. 2'-Deoxyuridine 5'-diphosphate:oxidized-thioredoxin, EC 1.17.4.1
   UDP + trdrd -> H2O + dUDP + trdox  (cytosol_0)
   Genes: (kb|g.1421.peg.2682) or (kb|g.1421.peg.2254)

21. CTP aminohydrolase, EC 3.5.4.13
   H2O + CTP + H+ -> NH3 + UTP  (cytosol_0)
   Genes: (kb|g.1421.peg.814) or (kb|g.1421.peg.3726) or (kb|g.1421.peg.789)

22. UTP:ammonia ligase(ADP-forming), EC 6.3.4.2
   H2O + ATP + L-Glutamine + UTP -> ADP + Phosphate + L-Glutamate + CTP + 2 H+  (cytosol_0)
   Genes: (kb|g.1421.peg.3750) or (kb|g.1421.peg.1875)

23. UMP:pyrophosphate phosphoribosyltransferase, EC 2.4.2.9
   Uracil + PRPP -> PPi + UMP  (cytosol_0)
   Genes: ((kb|g.1421.peg.420) or (kb|g.1421.peg.3830)) and (kb|g.1421.peg.3830)

24. Uridine 5'-monophosphate phosphohydrolase, EC 3.1.3.5
   H2O + UMP -> Phosphate + H+ + Uridine  (cytosol_0)
   Genes: kb|g.1421.peg.2812

25. ATP:nucleoside-phosphate phosphotransferase, EC 2.7.4.14, 2.7.4.22, 2.7.4.4
   ATP + UMP <-> ADP + UDP  (cytosol_0)
   Genes: kb|g.1421.peg.376

26. Uracil hydro-lyase (adding D-ribose 5-phosphate), EC 3.2.-.-, 4.2.1.70
   Uracil + ribose-5-phosphate -> H2O + Pseudouridine 5'-phosphate  (cytosol_0)
   Genes: (((kb|g.1421.peg.1923) or (kb|g.1421.peg.1885)) and (kb|g.1421.peg.599)) or (unknown gene and (kb|g.1421.peg.2513) and (kb|g.1421.peg.1726) and (kb|g.1421.peg.512) and (kb|g.1421.peg.895) and (kb|g.1421.peg.3060))

27. (S)-Dihydroorotate:oxygen oxidoreductase, EC 1.3.3.1, 1.3.98.1
   O2 + S-Dihydroorotate -> H2O2 + Orotate  (cytosol_0)
   Genes: kb|g.1421.peg.1464

28. Orotidine-5'-phosphate:pyrophosphate phosphoribosyltransferase, EC 2.4.2.10
   PRPP + Orotate -> PPi + Orotidylic acid  (cytosol_0)
   Genes: kb|g.1421.peg.3276

29. Orotidine-5'-phosphate carboxy-lyase, EC 4.1.1.23
   H+ + Orotidylic acid -> CO2 + UMP  (cytosol_0)
   Genes: kb|g.1421.peg.2486

30. Cytidine-5'-monophosphate phosphohydrolase, EC 3.1.3.5, 3.1.3.91
   H2O + CMP -> Phosphate + H+ + Cytidine  (cytosol_0)
   Genes: kb|g.1421.peg.2812

31. ITP:cytidine 5'-phosphotransferase, EC 2.7.1.48
   ITP + Cytidine <-> CMP + IDP  (cytosol_0)
   Genes: kb|g.1421.peg.1778

32. ATP:CMP phosphotransferase, EC 2.7.4.14, 2.7.4.25
   ATP + CMP <-> ADP + CDP  (cytosol_0)
   Genes: kb|g.1421.peg.1778

33. 2'-Deoxycytidine 5'-monophosphate phosphohydrolase, EC 3.1.3.-, 3.1.3.5
   H2O + dCMP -> Phosphate + H+ + Deoxycytidine  (cytosol_0)
   Genes: kb|g.1421.peg.2812

34. (S)-Dihydroorotate amidohydrolase, EC 3.5.2.3
   H2O + S-Dihydroorotate <-> H+ + N-Carbamoyl-L-aspartate  (cytosol_0)
   Genes: kb|g.1421.peg.3420

35. Carbon-dioxide:L-glutamine amido-ligase (ADP-forming,, EC 6.3.5.5
   H2O + 2 ATP + L-Glutamine + H2CO3 -> 2 ADP + Phosphate + L-Glutamate + H+ + Carbamoylphosphate  (cytosol_0)
   Genes: (kb|g.1421.peg.428) and (kb|g.1421.peg.888)

36. Carbamoyl-phosphate:L-aspartate carbamoyltransferase, EC 2.1.3.2
   L-Aspartate + Carbamoylphosphate -> Phosphate + 2 H+ + N-Carbamoyl-L-aspartate  (cytosol_0)
   Genes: kb|g.1421.peg.3196